One subsystem of KBase model GCF_002214645.1, a genome-scale metabolic model of Diaphorobacter nitroreducens: 10 reactions and 27 genes.
The model file names no subsystems; reactions are grouped by the subsystem or pathway that their identifiers have in BiGG, VMH, KEGG or MetaCyc, so a group may be only a fragment of its pathway.

1. hydrogenase (ubiquinone-8: 2 protons), EC 1.18.99.1
   2 H+ [cytosol] + H2 [cytosol] + Ubiquinone-8 [cytosol] -> 2 H+ [extracellular space] + Ubiquinol-8 [cytosol]
   Genes: BA022_RS12615 and BA022_RS13810 and BA022_RS04465

2. succinate dehyrdogenase
   FADH2 + Ubiquinone-8 -> FAD + H+ + Ubiquinol-8  (cytosol)
   Genes: (BA022_RS02305 and sdhA [BA022_RS02310]) or sdhC [BA022_RS02320] or sdhD [BA022_RS02315]

3. quinone reductase, EC 1.6.5.2, 1.6.5.3
   NADH + H+ + 2-Demethylmenaquinone 8 -> NAD + 2-Demethylmenaquinol 8  (cytosol)
   Genes: BA022_RS05460

4. NAD(P) transhydrogenase, EC 1.6.1.1
   NADH [cytosol] + NADP [cytosol] + 2 H+ [extracellular space] <-> NAD [cytosol] + NADPH [cytosol] + 2 H+ [cytosol]
   Genes: BA022_RS16420 and BA022_RS16425 and BA022_RS16410

5. lactate oxidation, EC 1.1.2.3
   L-Lactate + Ubiquinone-8 -> Pyruvate + Ubiquinol-8  (cytosol)
   Genes: BA022_RS00490 and BA022_RS18670 and BA022_RS12600

6. Nitrate reductase (Ubiquinol-8), EC 1.7.99.4
   2 H+ [cytosol] + Nitrate [cytosol] + Ubiquinol-8 [cytosol] -> H2O [cytosol] + 2 H+ [extracellular space] + Nitrite [cytosol] + Ubiquinone-8 [cytosol]
   Genes: BA022_RS02090 or (narJ [BA022_RS00705] and BA022_RS13100 and narH [BA022_RS00700] and narI [BA022_RS00710] and narJ [BA022_RS13090] and narH [BA022_RS13095] and narI [BA022_RS13085])

7. Nitrate reductase (Menaquinol-8)
   2 H+ [cytosol] + Nitrate [cytosol] + Menaquinol 8 [cytosol] <-> H2O [cytosol] + 2 H+ [extracellular space] + Nitrite [cytosol] + Menaquinone 8 [cytosol]
   Genes: nirB [BA022_RS02105] or BA022_RS02090 or (narH [BA022_RS00700] and BA022_RS13100 and narJ [BA022_RS00705] and narI [BA022_RS00710] and narJ [BA022_RS13090] and narH [BA022_RS13095] and narI [BA022_RS13085])

8. NADH dehydrogenase (menaquinone-8 & 0 protons), EC 1.6.5.3
   NADH + H+ + Menaquinone 8 -> NAD + Menaquinol 8  (cytosol)
   Genes: BA022_RS05460

9. cytochrome oxidase bd (menaquinol-8: 2 protons)
   0.5 O2 [cytosol] + 2 H+ [cytosol] + Menaquinol 8 [cytosol] -> H2O [cytosol] + 2 H+ [extracellular space] + Menaquinone 8 [cytosol]
   Genes: BA022_RS11225 or cyoA [BA022_RS02410] or BA022_RS04465 or (petA [BA022_RS11230] and petA [BA022_RS14450]) or cyoC [BA022_RS02400] or cydB [BA022_RS04470] or sdhC [BA022_RS02320] or cyoD [BA022_RS02395] or cyoB [BA022_RS02405]

10. L-Lactate dehydrogenase (menaquinone), EC 1.1.2.3
   L-Lactate + Menaquinone 8 -> Pyruvate + Menaquinol 8  (cytosol)
   Genes: BA022_RS00490 and BA022_RS18670 and BA022_RS12600

Genes: BA022_RS12615, BA022_RS13810, BA022_RS04465, BA022_RS02305, sdhA, sdhC, sdhD, BA022_RS05460, BA022_RS16420, BA022_RS16425, BA022_RS16410, BA022_RS00490, BA022_RS18670, BA022_RS12600, nirB, BA022_RS02090, narH, BA022_RS13100, narJ, narI, BA022_RS11225, cyoA, petA, cyoC, cydB, cyoD, cyoB

Subsystem: Oxidative Phosphorylation